One subsystem of lane121s003986_megahit (franciscozorrilla/soil_auxo), a genome-scale metabolic model of an organism or community that the file does not name: 3 reactions and 1 gene.
The model file names no subsystems; reactions are grouped by the subsystem or pathway that their identifiers have in BiGG, VMH, KEGG or MetaCyc, so a group may be only a fragment of its pathway.

reaction | equation | compartment | EC | gene rule | PMID
Mannase | H2O + Mannotetraose → D-Mannose + Mannotriose (beta-1,4) | cytosol | - | k141_62_flag_0_multi_264_0199_len_759741_319 | -
Mannase | H2O + Mannotriose (beta-1,4) → D-Mannose + Mannobiose (beta-1,4) | cytosol | - | k141_62_flag_0_multi_264_0199_len_759741_319 | -
Mannase | H2O + Mannobiose (beta-1,4) → 2 D-Mannose | cytosol | - | k141_62_flag_0_multi_264_0199_len_759741_319 | -

Subsystem: Mannan Metabolism